# Cardiolipin Biosynthesis CL(i-13:0/a-17:0/i-14:0/i-14:0)[rac] (PW577905)

Organism: Bos taurus
Category: Metabolic
Propagated by homology from PW374174

## Summary
Cardiolipin (CL) is an important component of the inner mitochondrial membrane where it constitutes about 20% of the total lipid composition. It is essential for the optimal function of numerous enzymes that are involved in mitochondrial energy metabolism (Wikipedia). Cardiolipin biosynthesis occurs mainly in the mitochondria, but there also exists an alternative synthesis route for CDP-diacylglycerol that takes place in the endoplasmic reticulum. This second route may supplement this pathway. All membrane-localized enzymes are coloured dark green in the image. First, dihydroxyacetone phosphate (or glycerone phosphate) from glycolysis is used by the cytosolic enzyme glycerol-3-phosphate dehydrogenase [NAD(+)] to synthesize sn-glycerol 3-phosphate. Second, the mitochondrial outer membrane enzyme glycerol-3-phosphate acyltransferase esterifies an acyl-group to the sn-1 position of sn-glycerol 3-phosphate to form 1-acyl-sn-glycerol 3-phosphate (lysophosphatidic acid or LPA). Third, the enzyme 1-acyl-sn-glycerol-3-phosphate acyltransferase converts LPA into phosphatidic acid (PA or 1,2-diacyl-sn-glycerol 3-phosphate) by esterifying an acyl-group to the sn-2 position of the glycerol backbone. PA is then transferred to the inner mitochondrial membrane to continue cardiolipin synthesis. Fourth, magnesium-dependent phosphatidate cytidylyltransferase catalyzes the conversion of PA into CDP-diacylglycerol. Fifth, CDP-diacylglycerol--glycerol-3-phosphate 3-phosphatidyltransferase synthesizes phosphatidylglycerophosphate (PGP). Sixth, phosphatidylglycerophosphatase and protein-tyrosine phosphatase dephosphorylates PGP to form phosphatidylglycerol (PG). Last, cardiolipin synthase catalyzes the synthesis of cardiolipin by transferring a phosphatidyl group from a second CDP-diacylglycerol to PG. It requires a divalent metal cation cofactor.

## Proteins
Glycerol-3-phosphate dehydrogenase [NAD(+)], cytoplasmic (GPD1, Q5EA88); Glycerol-3-phosphate dehydrogenase [NAD(+)], cytoplasmic (GPD1, Q2HJE6); Phosphatidate cytidylyltransferase 2 (CDS2, A0JNC1); CDP-diacylglycerol--glycerol-3-phosphate 3-phosphatidyltransferase, mitochondrial (PGS1, Q2KJ28); Glycerol-3-phosphate acyltransferase; 1-Acyl-sn-glycerol-3-phosphate acyltransferase epsilon; Phosphatidylglycerophosphatase and protein-tyrosine phosphatase 1; Cardiolipin synthase

## Genes in the diagram
GPAM, AGPAT4, PTPMT1, CRLS1

## Metabolites
Anteisoheptadecanoyl-CoA; CDP-DG(i-13:0/a-17:0); CDP-DG(i-14:0/i-14:0); Coenzyme A; Cytidine monophosphate; Cytidine triphosphate; Dihydroxyacetone phosphate; Glycerol 3-phosphate; Hydrogen Ion; Isotridecanoyl-CoA; LysoPA(i-13:0/0:0); NAD; NADH; PA(i-13:0/a-17:0); PG(16:0/16:0); PGP(i-13:0/a-17:0); Phosphate; Pyrophosphate; Water

## Reactions among these elements
1. Dihydroxyacetone phosphate + NADH => Glycerol 3-phosphate + NAD; catalysed by Glycerol-3-phosphate dehydrogenase [NAD(+)], cytoplasmic (GPD1)
2. Isotridecanoyl-CoA + Glycerol 3-phosphate => Coenzyme A + LysoPA(i-13:0/0:0); catalysed by Glycerol-3-phosphate acyltransferase
3. LysoPA(i-13:0/0:0) + Anteisoheptadecanoyl-CoA => PA(i-13:0/a-17:0) + Coenzyme A; catalysed by 1-Acyl-sn-glycerol-3-phosphate acyltransferase epsilon
4. Cytidine triphosphate + PA(i-13:0/a-17:0) => Pyrophosphate + CDP-DG(i-13:0/a-17:0); catalysed by Phosphatidate cytidylyltransferase 2
5. CDP-DG(i-13:0/a-17:0) + Glycerol 3-phosphate => PGP(i-13:0/a-17:0) + Cytidine monophosphate; catalysed by CDP-diacylglycerol--glycerol-3-phosphate 3-phosphatidyltransferase, mitochondrial